Toluene degradation - Yersinia pestis Antiqua (biovar Antiqua)
KEGG pathway ypa00623
Organism: Yersinia pestis Antiqua (biovar Antiqua) (Prokaryotes > Bacteria > Enterobacteria > Yersinia)
The steps and any description are KEGG's general ones. This genome's genes are matched to them by orthology.
Class: Metabolism > Xenobiotics biodegradation and metabolism

Reactions
3-Chloro-2-methyldienelactone => 3-Chloro-2-methylmaleylacetate. 3-Chloro-2-methyldienelactone + H2O <=> 3-Chloro-2-methylmaleylacetate (R09220, EC 3.1.1.45). Catalysed by carboxymethylenebutenolidase: YPA_0237.
2-Chloro-5-methyl-cis-dienelactone => 2-Chloro-5-methylmaleylacetate. 2-Chloro-5-methyl-cis-dienelactone + H2O <=> 2-Chloro-5-methylmaleylacetate (R09222, EC 3.1.1.45). Catalysed by carboxymethylenebutenolidase: YPA_0237.
